# Metabolic pathways - Herbaspirillum hiltneri (part 4 of 8)
KEGG pathway hht01100
Organism: Herbaspirillum hiltneri (Prokaryotes > Bacteria > Betaproteobacteria > Herbaspirillum)
The steps and any description are KEGG's general ones. This genome's genes are matched to them by orthology.

## KDO2-lipid A biosynthesis, Raetz pathway, LpxL-LpxM type (module M00060, partly present)
4) UDP-2,3-bis(3-hydroxytetradecanoyl)glucosamine <=> Lipid X. UDP-2,3-bis(3-hydroxytetradecanoyl)glucosamine + H2O <=> UMP + Lipid X (R04549, EC 3.6.1.54). Catalysed by UDP-2,3-diacylglucosamine hydrolase: F506_11035.
5) UDP-2,3-bis(3-hydroxytetradecanoyl)glucosamine + Lipid X <=> Lipid A disaccharide. UDP-2,3-bis(3-hydroxytetradecanoyl)glucosamine + Lipid X <=> UDP + Lipid A disaccharide (R04606, EC 2.4.1.182). Catalysed by lipid-A-disaccharide synthase: F506_11735.
6) Lipid A disaccharide <=> 2,3,2'3'-Tetrakis(3-hydroxytetradecanoyl)-D-glucosaminyl-1,6-beta-D-glucosamine 1,4'-bisphosphate. ATP + Lipid A disaccharide <=> ADP + 2,3,2'3'-Tetrakis(3-hydroxytetradecanoyl)-D-glucosaminyl-1,6-beta-D-glucosamine 1,4'-bisphosphate (R04657, EC 2.7.1.130). Catalysed by tetraacyldisaccharide 4'-kinase: F506_08030.
7) 2,3,2'3'-Tetrakis(3-hydroxytetradecanoyl)-D-glucosaminyl-1,6-beta-D-glucosamine 1,4'-bisphosphate <=> 3-Deoxy-D-manno-octulosonyl-lipid IV(A). 2,3,2'3'-Tetrakis(3-hydroxytetradecanoyl)-D-glucosaminyl-1,6-beta-D-glucosamine 1,4'-bisphosphate + CMP-3-deoxy-D-manno-octulosonate <=> 3-Deoxy-D-manno-octulosonyl-lipid IV(A) + CMP (R04658, EC 2.4.99.12). Catalysed by 3-deoxy-D-manno-octulosonic-acid transferase: F506_01340.
8) 3-Deoxy-D-manno-octulosonyl-lipid IV(A) <=> KDO2-lipid IVA. 3-Deoxy-D-manno-octulosonyl-lipid IV(A) + CMP-3-deoxy-D-manno-octulosonate <=> KDO2-lipid IVA + CMP (R05074, EC 2.4.99.13). Catalysed by 3-deoxy-D-manno-octulosonic-acid transferase: F506_01340.
9) KDO2-lipid IVA <=> Lauroyl-KDO2-lipid IV(A). Dodecanoyl-[acyl-carrier protein] + KDO2-lipid IVA <=> Lauroyl-KDO2-lipid IV(A) + Acyl-carrier protein (R05146, EC 2.3.1.241). Catalysed by Kdo2-lipid IVA lauroyltransferase/acyltransferase: F506_02950, F506_02955.
10) Lauroyl-KDO2-lipid IV(A) <=> KDO2-lipid A. Reaction R05075. No gene is listed for this step.

## Lysine biosynthesis, succinyl-DAP pathway, aspartate => lysine (module M00016, partly present)
1) L-Aspartate <=> 4-Phospho-L-aspartate. Reaction R00480 (F506_11490), as in step 1 of module M00018.
2) 4-Phospho-L-aspartate <=> L-Aspartate 4-semialdehyde. Reaction R02291 (F506_08640), as in step 2 of module M00018.
3) L-Aspartate 4-semialdehyde <=> (2S,4S)-4-Hydroxy-2,3,4,5-tetrahydrodipicolinate. L-Aspartate 4-semialdehyde + Pyruvate <=> (2S,4S)-4-Hydroxy-2,3,4,5-tetrahydrodipicolinate + H2O (R10147, EC 4.3.3.7). Catalysed by 4-hydroxy-tetrahydrodipicolinate synthase: F506_08740, F506_19430.
4) (2S,4S)-4-Hydroxy-2,3,4,5-tetrahydrodipicolinate <=> 2,3,4,5-Tetrahydrodipicolinate. 2,3,4,5-Tetrahydrodipicolinate + NAD+ + H2O <=> (2S,4S)-4-Hydroxy-2,3,4,5-tetrahydrodipicolinate + NADH + H+ (R04198, EC 1.17.1.8). Catalysed by 4-hydroxy-tetrahydrodipicolinate reductase: F506_06315. Alternatively: 2,3,4,5-Tetrahydrodipicolinate + NADP+ + H2O <=> (2S,4S)-4-Hydroxy-2,3,4,5-tetrahydrodipicolinate + NADPH + H+ (R04199, EC 1.17.1.8). Catalysed by 4-hydroxy-tetrahydrodipicolinate reductase: F506_06315.
5) 2,3,4,5-Tetrahydrodipicolinate <=> N-Succinyl-2-L-amino-6-oxoheptanedioate. Succinyl-CoA + 2,3,4,5-Tetrahydrodipicolinate + H2O <=> CoA + N-Succinyl-2-L-amino-6-oxoheptanedioate (R04365, EC 2.3.1.117). Catalysed by 2,3,4,5-tetrahydropyridine-2,6-dicarboxylate N-succinyltransferase: F506_11595.
6) N-Succinyl-2-L-amino-6-oxoheptanedioate <=> N-Succinyl-LL-2,6-diaminoheptanedioate. N-Succinyl-LL-2,6-diaminoheptanedioate + 2-Oxoglutarate <=> N-Succinyl-2-L-amino-6-oxoheptanedioate + L-Glutamate (R04475, EC 2.6.1.17). Catalysed by acetylornithine/N-succinyldiaminopimelate aminotransferase: argD; N-succinyldiaminopimelate aminotransferase: F506_11600.
7) N-Succinyl-LL-2,6-diaminoheptanedioate <=> LL-2,6-Diaminoheptanedioate. N-Succinyl-LL-2,6-diaminoheptanedioate + H2O <=> Succinate + LL-2,6-Diaminoheptanedioate (R02734, EC 3.5.1.18). Catalysed by succinyl-diaminopimelate desuccinylase: F506_11585.
8) LL-2,6-Diaminoheptanedioate <=> meso-2,6-Diaminoheptanedioate. Reaction R02735. No gene is listed for this step.
9) meso-2,6-Diaminoheptanedioate <=> L-Lysine. meso-2,6-Diaminoheptanedioate <=> L-Lysine + CO2 (R00451, EC 4.1.1.20). Catalysed by diaminopimelate decarboxylase: F506_00290, F506_16830.

## Methionine biosynthesis, aspartate => homoserine => methionine (module M00017, partly present)
1) L-Aspartate <=> 4-Phospho-L-aspartate. Reaction R00480 (F506_11490), as in step 1 of module M00018.
2) 4-Phospho-L-aspartate <=> L-Aspartate 4-semialdehyde. Reaction R02291 (F506_08640), as in step 2 of module M00018.
3) L-Aspartate 4-semialdehyde <=> L-Homoserine. Reaction R01773 (F506_10505), as in step 3 of module M00018. Alternatively: Reaction R01775 (F506_10505), as in step 3 of module M00018.
4) L-Homoserine <=> O-Succinyl-L-homoserine. Succinyl-CoA + L-Homoserine <=> CoA + O-Succinyl-L-homoserine (R01777, EC 2.3.1.46). Catalysed by homoserine O-acetyltransferase/O-succinyltransferase: F506_16595, F506_19770, metX (F506_21780).
5) O-Succinyl-L-homoserine <=> L-Cystathionine. Reaction R03260. No gene is listed for this step.
6) From the product of step 3: L-Homoserine <=> O-Phospho-L-homoserine. Reaction R01771 (F506_01085), as in step 4 of module M00018.
7) O-Phospho-L-homoserine <=> L-Cystathionine. Reaction R13363. No gene is listed for this step.
8) L-Cystathionine <=> L-Homocysteine. L-Cystathionine + H2O <=> L-Homocysteine + Ammonia + Pyruvate (R01286, EC 4.4.1.13). Catalysed by cysteine-S-conjugate beta-lyase: F506_10725.
9) L-Homocysteine <=> L-Methionine. 5-Methyltetrahydrofolate + L-Homocysteine <=> Tetrahydrofolate + L-Methionine (R00946, EC 2.1.1.13). Catalysed by 5-methyltetrahydrofolate--homocysteine methyltransferase: F506_03860. Alternatively: 5-Methyltetrahydropteroyltri-L-glutamate + L-Homocysteine <=> Tetrahydropteroyltri-L-glutamate + L-Methionine (R04405, EC 2.1.1.14). Catalysed by 5-methyltetrahydropteroyltriglutamate--homocysteine methyltransferase: F506_16345, F506_16490.

## Reductive citrate cycle (Arnon-Buchanan cycle) (module M00173, partly present)
1) Acetyl-CoA <=> Pyruvate. Reaction R01196 or R10866. No gene is listed for this step.
2) Pyruvate <=> Phosphoenolpyruvate. ATP + Pyruvate + H2O <=> AMP + Phosphoenolpyruvate + Orthophosphate (R00199, EC 2.7.9.2). Catalysed by pyruvate, water dikinase: F506_11760.
3) Phosphoenolpyruvate <=> Oxaloacetate. Orthophosphate + Oxaloacetate <=> H2O + Phosphoenolpyruvate + CO2 (R00345, EC 4.1.1.31). Catalysed by phosphoenolpyruvate carboxylase: F506_09170.
4) Oxaloacetate <=> (S)-Malate. Reaction R00342 (F506_10795), as in step 10 of module M00009.
5) (S)-Malate <=> Fumarate. Reaction R01082 (F506_09895, F506_17125), as in step 9 of module M00009.
6) Fumarate <=> Succinate. Reaction R02164 (F506_10815, sdhB, F506_10805, F506_10810), as in step 8 of module M00009.
7) Succinate <=> Succinyl-CoA. Reaction R00405 (F506_06585, sucC), as in step 7 of module M00009.
8) Succinyl-CoA <=> 2-Oxoglutarate. Reaction R01197. No gene is listed for this step.
9) 2-Oxoglutarate <=> Isocitrate. Reaction R00267 (F506_18785, F506_22120), as in step 3 of module M00009.
10) Isocitrate <=> cis-Aconitate. Reaction R01900 (acnA), as in step 2 of module M00009.
11) cis-Aconitate <=> Citrate. Reaction R01325 (acnA), as in step 2 of module M00009.
12) Citrate <=> (3S)-Citryl-CoA. Reaction R01322. No gene is listed for this step.
13) (3S)-Citryl-CoA <=> Oxaloacetate + Acetyl-CoA. Reaction R00354. No gene is listed for this step.

## Pimeloyl-ACP biosynthesis, BioC-BioH pathway, malonyl-ACP => pimeloyl-ACP (module M00572, partly present)
1) Malonyl-[acyl-carrier protein] <=> Malonyl-[acp] methyl ester. S-Adenosyl-L-methionine + Malonyl-[acyl-carrier protein] <=> S-Adenosyl-L-homocysteine + Malonyl-[acp] methyl ester (R09543, EC 2.1.1.197). Catalysed by malonyl-CoA O-methyltransferase: F506_03355.
2) Malonyl-[acp] methyl ester <=> 3-Ketoglutaryl-[acp] methyl ester. Malonyl-[acp] methyl ester + Malonyl-[acyl-carrier protein] <=> 3-Ketoglutaryl-[acp] methyl ester + CO2 + Acyl-carrier protein (R10115, EC 2.3.1.179, 2.3.1.41). Catalysed by 3-oxoacyl-[acyl-carrier-protein] synthase I: F506_17435; 3-oxoacyl-[acyl-carrier-protein] synthase II: F506_09350, F506_17450.
3) 3-Ketoglutaryl-[acp] methyl ester <=> 3-Hydroxyglutaryl-[acp] methyl ester. 3-Ketoglutaryl-[acp] methyl ester + NADPH + H+ <=> 3-Hydroxyglutaryl-[acp] methyl ester + NADP+ (R10116, EC 1.1.1.100). Catalysed by 3-oxoacyl-[acyl-carrier protein] reductase: F506_01525, F506_01920, F506_02660, F506_03950, F506_08490, fabG, F506_16035, F506_22195.
4) 3-Hydroxyglutaryl-[acp] methyl ester <=> Enoylglutaryl-[acp] methyl ester. 3-Hydroxyglutaryl-[acp] methyl ester <=> Enoylglutaryl-[acp] methyl ester + H2O (R10117, EC 4.2.1.59). Catalysed by 3-hydroxyacyl-[acyl-carrier-protein] dehydratase: fabZ.
5) Enoylglutaryl-[acp] methyl ester <=> Glutaryl-[acp] methyl ester. Enoylglutaryl-[acp] methyl ester + NADPH + H+ <=> Glutaryl-[acp] methyl ester + NADP+ (R10118, EC 1.3.1.10). Catalysed by enoyl-[acyl-carrier protein] reductase I: F506_18465.
6) Glutaryl-[acp] methyl ester <=> 3-Ketopimeloyl-[acp] methyl ester. Glutaryl-[acp] methyl ester + Malonyl-[acyl-carrier protein] <=> 3-Ketopimeloyl-[acp] methyl ester + CO2 + Acyl-carrier protein (R10119, EC 2.3.1.179, 2.3.1.41). Catalysed by 3-oxoacyl-[acyl-carrier-protein] synthase I: F506_17435; 3-oxoacyl-[acyl-carrier-protein] synthase II: F506_09350, F506_17450.
7) 3-Ketopimeloyl-[acp] methyl ester <=> 3-Hydroxypimeloyl-[acp] methyl ester. 3-Ketopimeloyl-[acp] methyl ester + NADPH + H+ <=> 3-Hydroxypimeloyl-[acp] methyl ester + NADP+ (R10120, EC 1.1.1.100). Catalysed by 3-oxoacyl-[acyl-carrier protein] reductase: F506_01525, F506_01920, F506_02660, F506_03950, F506_08490, fabG, F506_16035, F506_22195.
8) 3-Hydroxypimeloyl-[acp] methyl ester <=> Enoylpimeloyl-[acp] methyl ester. 3-Hydroxypimeloyl-[acp] methyl ester <=> Enoylpimeloyl-[acp] methyl ester + H2O (R10121, EC 4.2.1.59). Catalysed by 3-hydroxyacyl-[acyl-carrier-protein] dehydratase: fabZ.
9) Enoylpimeloyl-[acp] methyl ester <=> Pimeloyl-[acyl-carrier protein] methyl ester. Enoylpimeloyl-[acp] methyl ester + NADPH + H+ <=> Pimeloyl-[acyl-carrier protein] methyl ester + NADP+ (R10122, EC 1.3.1.10). Catalysed by enoyl-[acyl-carrier protein] reductase I: F506_18465.
10) Pimeloyl-[acyl-carrier protein] methyl ester <=> Pimeloyl-[acyl-carrier protein]. Reaction R09725. No gene is listed for this step.

## Phenylacetate degradation, phenylaxetate => acetyl-CoA/succinyl-CoA (module M00878, partly present)
1) Phenylacetic acid <=> Phenylacetyl-CoA. ATP + Phenylacetic acid + CoA <=> AMP + Diphosphate + Phenylacetyl-CoA (R02539, EC 6.2.1.30). Catalysed by phenylacetate-CoA ligase: F506_01505.
2) Phenylacetyl-CoA <=> 2-(1,2-Epoxy-1,2-dihydrophenyl)acetyl-CoA. Phenylacetyl-CoA + Oxygen + NADPH + H+ <=> 2-(1,2-Epoxy-1,2-dihydrophenyl)acetyl-CoA + H2O + NADP+ (R09838, EC 1.14.13.149). Catalysed by ring-1,2-phenylacetyl-CoA epoxidase subunit PaaA: F506_09810; ring-1,2-phenylacetyl-CoA epoxidase subunit PaaB: paaB (F506_09805); ring-1,2-phenylacetyl-CoA epoxidase subunit PaaC: F506_09800; ring-1,2-phenylacetyl-CoA epoxidase subunit PaaD: F506_09795; ring-1,2-phenylacetyl-CoA epoxidase subunit PaaE: F506_09790.
3) 2-(1,2-Epoxy-1,2-dihydrophenyl)acetyl-CoA <=> 2-Oxepin-2(3H)-ylideneacetyl-CoA (R09837, EC 5.3.3.18). Catalysed by 2-(1,2-epoxy-1,2-dihydrophenyl)acetyl-CoA isomerase: F506_09780.
4) 2-Oxepin-2(3H)-ylideneacetyl-CoA <=> 3-Oxo-5,6-dehydrosuberyl-CoA semialdehyde. 2-Oxepin-2(3H)-ylideneacetyl-CoA + H2O <=> 3-Oxo-5,6-dehydrosuberyl-CoA semialdehyde (R09836, EC 3.3.2.12). Catalysed by oxepin-CoA hydrolase / 3-oxo-5,6-dehydrosuberyl-CoA semialdehyde dehydrogenase: F506_09830.
5) 3-Oxo-5,6-dehydrosuberyl-CoA semialdehyde <=> 3-Oxo-5,6-dehydrosuberyl-CoA. 3-Oxo-5,6-dehydrosuberyl-CoA semialdehyde + NADP+ + H2O <=> 3-Oxo-5,6-dehydrosuberyl-CoA + NADPH + H+ (R09820, EC 1.2.1.91). Catalysed by oxepin-CoA hydrolase / 3-oxo-5,6-dehydrosuberyl-CoA semialdehyde dehydrogenase: F506_09830.
6) 3-Oxo-5,6-dehydrosuberyl-CoA <=> 5-Carboxy-2-pentenoyl-CoA. 3-Oxo-5,6-dehydrosuberyl-CoA + CoA <=> 5-Carboxy-2-pentenoyl-CoA + Acetyl-CoA (R09839, EC 2.3.1.223). Catalysed by 2-(1,2-epoxy-1,2-dihydrophenyl)acetyl-CoA isomerase: F506_09780.
7) 5-Carboxy-2-pentenoyl-CoA <=> (3S)-3-Hydroxyadipyl-CoA. 5-Carboxy-2-pentenoyl-CoA + H2O <=> (3S)-3-Hydroxyadipyl-CoA (R06942, EC 4.2.1.17). Catalysed by enoyl-CoA hydratase: F506_01975.
8) (3S)-3-Hydroxyadipyl-CoA <=> 3-Oxoadipyl-CoA. (3S)-3-Hydroxyadipyl-CoA + NAD+ <=> 3-Oxoadipyl-CoA + NADH + H+ (R06941, EC 1.1.1.157). Catalysed by 3-hydroxybutyryl-CoA dehydrogenase: F506_09775.
9) 3-Oxoadipyl-CoA <=> Succinyl-CoA. Succinyl-CoA + Acetyl-CoA <=> CoA + 3-Oxoadipyl-CoA (R00829, EC 2.3.1.16). Catalysed by acetyl-CoA acyltransferase: F506_20550.

## Cobalamin biosynthesis, anaerobic, uroporphyrinogen III => sirohydrochlorin => cobyrinate a,c-diamide (module M00924, partly present)
1) Uroporphyrinogen III <=> Precorrin 2. 2 S-Adenosyl-L-methionine + Uroporphyrinogen III <=> 2 S-Adenosyl-L-homocysteine + Precorrin 2 (R03194, EC 2.1.1.107). Catalysed by uroporphyrin-III C-methyltransferase: F506_15105; uroporphyrin-III C-methyltransferase: F506_09185.
2) Precorrin 2 <=> Sirohydrochlorin. Reaction R03947. No gene is listed for this step.
3) Sirohydrochlorin <=> Cobalt-sirohydrochlorin. Sirohydrochlorin + Cobalt ion <=> Cobalt-sirohydrochlorin + 2 H+ (R05807, EC 4.99.1.3). Catalysed by sirohydrochlorin cobaltochelatase: F506_15115.
4) Cobalt-sirohydrochlorin <=> Cobalt-factor III. Cobalt-sirohydrochlorin + S-Adenosyl-L-methionine <=> Cobalt-factor III + S-Adenosyl-L-homocysteine (R05808, EC 2.1.1.151). Catalysed by precorrin-2/cobalt-factor-2 C20-methyltransferase: F506_13820.
5) Cobalt-factor III <=> Cobalt-precorrin 4. Reaction R11580. No gene is listed for this step.
6) Cobalt-precorrin 4 <=> Cobalt-precorrin 5A. Cobalt-precorrin 4 + S-Adenosyl-L-methionine <=> Cobalt-precorrin 5A + S-Adenosyl-L-homocysteine (R05810, EC 2.1.1.271). Catalysed by precorrin-4/cobalt-precorrin-4 C11-methyltransferase: F506_13815.
7) Cobalt-precorrin 5A <=> Cobalt-precorrin 5B. Cobalt-precorrin 5A + H2O <=> Cobalt-precorrin 5B + Acetaldehyde (R07772, EC 3.7.1.12). Catalysed by cobalt-precorrin 5A hydrolase: F506_13810.
8) Cobalt-precorrin 5B <=> Cobalt-precorrin 6. Cobalt-precorrin 5B + S-Adenosyl-L-methionine <=> Cobalt-precorrin 6 + S-Adenosyl-L-homocysteine (R07773, EC 2.1.1.195). Catalysed by cobalt-precorrin-5B (C1)-methyltransferase: F506_09490, F506_13825.
9) Cobalt-precorrin 6 <=> Cobalt-dihydro-precorrin 6. Reaction R05812. No gene is listed for this step.
10) Cobalt-dihydro-precorrin 6 <=> Cobalt-precorrin 7. Reaction R07774. No gene is listed for this step.
11) Cobalt-precorrin 7 <=> Cobalt-precorrin 8. Cobalt-precorrin 7 + S-Adenosyl-L-methionine <=> Cobalt-precorrin 8 + S-Adenosyl-L-homocysteine (R07775, EC 2.1.1.289). Catalysed by cobalt-precorrin-7 (C5)-methyltransferase: F506_13835.
12) Cobalt-precorrin 8 <=> Cobyrinate (R05814, EC 5.4.99.60). Catalysed by precorrin-8X/cobalt-precorrin-8 methylmutase: F506_13830.
13) Cobyrinate <=> Cob(II)yrinate a,c diamide. Cobyrinate + 2 L-Glutamine + 2 ATP + 2 H2O <=> Cob(II)yrinate a,c diamide + 2 L-Glutamate + 2 ADP + 2 Orthophosphate (R05815, EC 6.3.5.11). Catalysed by cobyrinic acid a,c-diamide synthase: F506_13790.

## Leucine degradation, leucine => acetoacetate + acetyl-CoA (module M00036, partly present)
1) L-Leucine <=> 4-Methyl-2-oxopentanoate. L-Leucine + 2-Oxoglutarate <=> 4-Methyl-2-oxopentanoate + L-Glutamate (R01090, EC 2.6.1.42). Catalysed by branched-chain amino acid aminotransferase: F506_06630, F506_12495.
2) 4-Methyl-2-oxopentanoate + Enzyme N6-(lipoyl)lysine => [Dihydrolipoyllysine-residue (2-methylpropanoyl)transferase] S-(3-methylbutanoyl)dihydrolipoyllysine. 4-Methyl-2-oxopentanoate + Thiamin diphosphate <=> 3-Methyl-1-hydroxybutyl-ThPP + CO2 (R07601, EC 1.2.4.4). Catalysed by 2-oxoisovalerate dehydrogenase E1 component: F506_03990. Then: 3-Methyl-1-hydroxybutyl-ThPP + Enzyme N6-(lipoyl)lysine <=> [Dihydrolipoyllysine-residue (2-methylpropanoyl)transferase] S-(3-methylbutanoyl)dihydrolipoyllysine + Thiamin diphosphate (R07602, EC 1.2.4.4). Catalysed by 2-oxoisovalerate dehydrogenase E1 component: F506_03990.
3) [Dihydrolipoyllysine-residue (2-methylpropanoyl)transferase] S-(3-methylbutanoyl)dihydrolipoyllysine <=> 3-Methylbutanoyl-CoA + Enzyme N6-(dihydrolipoyl)lysine. Reaction R04097. No gene is listed for this step.
4) Enzyme N6-(dihydrolipoyl)lysine <=> Enzyme N6-(lipoyl)lysine. Reaction R07618 (F506_04005, F506_08280, F506_10845), as in step 6 of module M00009.
5) From the product of step 3: 3-Methylbutanoyl-CoA <=> 3-Methylcrotonyl-CoA. 3-Methylbutanoyl-CoA + FAD <=> 3-Methylcrotonyl-CoA + FADH2 (R04095, EC 1.3.8.4, 1.3.8.7). Catalysed by acyl-CoA dehydrogenase: F506_16005; isovaleryl-CoA dehydrogenase: F506_04335.
6) 3-Methylcrotonyl-CoA <=> 3-Methylglutaconyl-CoA. ATP + 3-Methylcrotonyl-CoA + HCO3- <=> ADP + Orthophosphate + 3-Methylglutaconyl-CoA (R04138, EC 6.4.1.4). Catalysed by 3-methylcrotonyl-CoA carboxylase beta subunit: F506_04315.
7) 3-Methylglutaconyl-CoA <=> (S)-3-Hydroxy-3-methylglutaryl-CoA. (S)-3-Hydroxy-3-methylglutaryl-CoA <=> 3-Methylglutaconyl-CoA + H2O (R02085, EC 4.2.1.18). Catalysed by methylglutaconyl-CoA hydratase: F506_14940.
8) (S)-3-Hydroxy-3-methylglutaryl-CoA <=> Acetoacetate. (S)-3-Hydroxy-3-methylglutaryl-CoA <=> Acetyl-CoA + Acetoacetate (R01360, EC 4.1.3.4). Catalysed by hydroxymethylglutaryl-CoA lyase: F506_04920, F506_16535, F506_19215.

## Gluconeogenesis, oxaloacetate => fructose-6P (module M00003, partly present)
1) Oxaloacetate <=> Phosphoenolpyruvate. GTP + Oxaloacetate <=> GDP + Phosphoenolpyruvate + CO2 (R00431, EC 4.1.1.32). Catalysed by phosphoenolpyruvate carboxykinase (GTP): F506_02855. Alternatively: ITP + Oxaloacetate <=> IDP + Phosphoenolpyruvate + CO2 (R00726, EC 4.1.1.32). Catalysed by phosphoenolpyruvate carboxykinase (GTP): F506_02855.
2) Phosphoenolpyruvate <=> 2-Phospho-D-glycerate. Reaction R00658. No gene is listed for this step.
3) 2-Phospho-D-glycerate <=> 3-Phospho-D-glycerate (R01518, EC 5.4.2.11). Catalysed by 2,3-bisphosphoglycerate-dependent phosphoglycerate mutase: gpmA (F506_21415); 2,3-bisphosphoglycerate-dependent phosphoglycerate mutase: F506_00885.
4) 3-Phospho-D-glycerate <=> 3-Phospho-D-glyceroyl phosphate. Reaction R01512 (F506_06645, F506_12510), as in step 5 of module M00552.
5) 3-Phospho-D-glyceroyl phosphate <=> D-Glyceraldehyde 3-phosphate. Reaction R01061 (gapA), as in step 4 of module M00552.
6) D-Glyceraldehyde 3-phosphate <=> Glycerone phosphate. Reaction R01015 (F506_16690), as in step 4 of module M00165.
7) Glycerone phosphate + D-Glyceraldehyde 3-phosphate <=> D-Fructose 1,6-bisphosphate. Reaction R01068 (F506_06655), as in step 5 of module M00165.
8) D-Fructose 1,6-bisphosphate <=> D-Fructose 6-phosphate. Reaction R00762 (F506_07545), as in step 6 of module M00165.

## C5 isoprenoid biosynthesis, non-mevalonate pathway (module M00096, partly present)
1) D-Glyceraldehyde 3-phosphate + Pyruvate <=> 1-Deoxy-D-xylulose 5-phosphate. Pyruvate + D-Glyceraldehyde 3-phosphate <=> 1-Deoxy-D-xylulose 5-phosphate + CO2 (R05636, EC 2.2.1.7). Catalysed by 1-deoxy-D-xylulose-5-phosphate synthase: F506_02305.
2) 1-Deoxy-D-xylulose 5-phosphate <=> 2-C-Methyl-D-erythritol 4-phosphate. 2-C-Methyl-D-erythritol 4-phosphate + NADP+ <=> 1-Deoxy-D-xylulose 5-phosphate + NADPH + H+ (R05688, EC 1.1.1.267). Catalysed by 1-deoxy-D-xylulose-5-phosphate reductoisomerase: F506_11700.
3) 2-C-Methyl-D-erythritol 4-phosphate <=> 4-(Cytidine 5'-diphospho)-2-C-methyl-D-erythritol. 2-C-Methyl-D-erythritol 4-phosphate + CTP <=> 4-(Cytidine 5'-diphospho)-2-C-methyl-D-erythritol + Diphosphate (R05633, EC 2.7.7.60). Catalysed by 2-C-methyl-D-erythritol 4-phosphate cytidylyltransferase: F506_10575.
4) 4-(Cytidine 5'-diphospho)-2-C-methyl-D-erythritol <=> 2-Phospho-4-(cytidine 5'-diphospho)-2-C-methyl-D-erythritol. 4-(Cytidine 5'-diphospho)-2-C-methyl-D-erythritol + ATP <=> 2-Phospho-4-(cytidine 5'-diphospho)-2-C-methyl-D-erythritol + ADP (R05634, EC 2.7.1.148). Catalysed by 4-diphosphocytidyl-2-C-methyl-D-erythritol kinase: ipk (F506_01810).
5) 2-Phospho-4-(cytidine 5'-diphospho)-2-C-methyl-D-erythritol <=> 2-C-Methyl-D-erythritol 2,4-cyclodiphosphate. 2-Phospho-4-(cytidine 5'-diphospho)-2-C-methyl-D-erythritol <=> 2-C-Methyl-D-erythritol 2,4-cyclodiphosphate + CMP (R05637, EC 4.6.1.12). Catalysed by 2-C-methyl-D-erythritol 2,4-cyclodiphosphate synthase: F506_10570.
6) 2-C-Methyl-D-erythritol 2,4-cyclodiphosphate <=> 1-Hydroxy-2-methyl-2-butenyl 4-diphosphate. 2-C-Methyl-D-erythritol 2,4-cyclodiphosphate + 2 Reduced ferredoxin <=> 1-Hydroxy-2-methyl-2-butenyl 4-diphosphate + H2O + 2 Oxidized ferredoxin (R08689, EC 1.17.7.1). Catalysed by (E)-4-hydroxy-3-methylbut-2-enyl-diphosphate synthase: ispG (F506_10925). Alternatively: 1-Hydroxy-2-methyl-2-butenyl 4-diphosphate + H2O + Oxidized flavodoxin <=> 2-C-Methyl-D-erythritol 2,4-cyclodiphosphate + Reduced flavodoxin (R10859, EC 1.17.7.3). Catalysed by (E)-4-hydroxy-3-methylbut-2-enyl-diphosphate synthase: ispG.
7) 1-Hydroxy-2-methyl-2-butenyl 4-diphosphate <=> Isopentenyl diphosphate. 1-Hydroxy-2-methyl-2-butenyl 4-diphosphate + 2 Reduced ferredoxin + 2 H+ <=> Isopentenyl diphosphate + 2 Oxidized ferredoxin + H2O (R05884, EC 1.17.7.4). Catalysed by 4-hydroxy-3-methylbut-2-en-1-yl diphosphate reductase: ispH (F506_08960).
8) Isopentenyl diphosphate <=> Dimethylallyl diphosphate. Reaction R01123. No gene is listed for this step.

## Formaldehyde assimilation, serine pathway (module M00346, partly present)
1) Glycine <=> L-Serine. 5,10-Methylenetetrahydrofolate + Glycine + H2O <=> Tetrahydrofolate + L-Serine (R00945, EC 2.1.2.1). Catalysed by glycine hydroxymethyltransferase: glyA (F506_21125).
2) L-Serine <=> Hydroxypyruvate. L-Serine + Glyoxylate <=> Hydroxypyruvate + Glycine (R00588, EC 2.6.1.45). Catalysed by alanine-glyoxylate transaminase / serine-glyoxylate transaminase / serine-pyruvate transaminase: F506_15510.
3) Hydroxypyruvate <=> D-Glycerate. D-Glycerate + NAD+ <=> Hydroxypyruvate + NADH + H+ (R01388, EC 1.1.1.81). Catalysed by glyoxylate/hydroxypyruvate/2-ketogluconate reductase: F506_14555, F506_17185.
4) D-Glycerate <=> 2-Phospho-D-glycerate. D-Glycerate + ATP <=> 2-Phospho-D-glycerate + ADP (R08572, EC 2.7.1.165). Catalysed by glycerate 2-kinase: F506_15365; glycerate 2-kinase: F506_08825.
5) 2-Phospho-D-glycerate <=> Phosphoenolpyruvate. Reaction R00658. No gene is listed for this step.
6) Phosphoenolpyruvate <=> Oxaloacetate. Reaction R00345 (F506_09170), as in step 3 of module M00173.
7) Oxaloacetate <=> (S)-Malate. Reaction R00342 (F506_10795), as in step 10 of module M00009.
8) (S)-Malate <=> L-Malyl-CoA. Reaction R01256. No gene is listed for this step.
9) L-Malyl-CoA <=> Glyoxylate. Reaction R00473. No gene is listed for this step.
10) Glyoxylate <=> Glycine. Reaction R00588 (F506_15510), as in step 2 of module M00346.

## De novo pyrimidine biosynthesis, glutamine (+ PRPP) => UMP (module M00051, partly present)
1) L-Glutamine <=> Carbamoyl phosphate. 2 ATP + L-Glutamine + HCO3- + H2O <=> 2 ADP + Orthophosphate + L-Glutamate + Carbamoyl phosphate (R00575, EC 6.3.5.5). Catalysed by carbamoyl-phosphate synthase large subunit: carB (F506_18885); carbamoyl-phosphate synthase small subunit: F506_18890.
2) Carbamoyl phosphate <=> N-Carbamoyl-L-aspartate. Carbamoyl phosphate + L-Aspartate <=> Orthophosphate + N-Carbamoyl-L-aspartate (R01397, EC 2.1.3.2). Catalysed by aspartate carbamoyltransferase catalytic subunit: pyrB (F506_01170).
3) N-Carbamoyl-L-aspartate <=> (S)-Dihydroorotate. (S)-Dihydroorotate + H2O <=> N-Carbamoyl-L-aspartate (R01993, EC 3.5.2.3). Catalysed by dihydroorotase: F506_01175, F506_02185.
4) (S)-Dihydroorotate <=> Orotate. (S)-Dihydroorotate + Quinone <=> Orotate + Hydroquinone (R01868, EC 1.3.5.2). Catalysed by dihydroorotate dehydrogenase: F506_14320.
5) Orotate + 5-Phospho-alpha-D-ribose 1-diphosphate <=> Orotidine 5'-phosphate. Orotidine 5'-phosphate + Diphosphate <=> Orotate + 5-Phospho-alpha-D-ribose 1-diphosphate (R01870, EC 2.4.2.10). Catalysed by orotate phosphoribosyltransferase: F506_04380.
6) Orotidine 5'-phosphate <=> UMP. Orotidine 5'-phosphate <=> UMP + CO2 (R00965, EC 4.1.1.23). Catalysed by orotidine-5'-phosphate decarboxylase: pyrF (F506_18220).

## Thiamine biosynthesis, prokaryotes, AIR (+ DXP/tyrosine) => TMP/TPP (module M00127, partly present)
1) Sulfur-carrier protein <=> Adenylyl-[sulfur-carrier protein]. Reaction R07459. No gene is listed for this step.
2) Adenylyl-[sulfur-carrier protein] <=> Thiocarboxy-[sulfur-carrier protein]. Reaction R07461. No gene is listed for this step.
3) New starting compound: L-Tyrosine <=> Iminoglycine. Reaction R10246. No gene is listed for this step.
4) 1-Deoxy-D-xylulose 5-phosphate + Iminoglycine + Thiocarboxy-[sulfur-carrier protein] <=> 2-[(2R,5Z)-2-Carboxy-4-methylthiazol-5(2H)-ylidene]ethyl phosphate. 1-Deoxy-D-xylulose 5-phosphate + Iminoglycine + Thiocarboxy-[sulfur-carrier protein] <=> 2-[(2R,5Z)-2-Carboxy-4-methylthiazol-5(2H)-ylidene]ethyl phosphate + Sulfur-carrier protein + 2 H2O (R10247, EC 2.8.1.10). Catalysed by thiazole synthase: F506_00995.
5) 2-[(2R,5Z)-2-Carboxy-4-methylthiazol-5(2H)-ylidene]ethyl phosphate <=> 2-(2-Carboxy-4-methylthiazol-5-yl)ethyl phosphate. Reaction R09977. No gene is listed for this step.
6) New starting compound: Aminoimidazole ribotide <=> 4-Amino-2-methyl-5-(phosphooxymethyl)pyrimidine. Aminoimidazole ribotide + S-Adenosyl-L-methionine <=> 4-Amino-2-methyl-5-(phosphooxymethyl)pyrimidine + 5'-Deoxyadenosine + L-Methionine + Formate + CO (R03472, EC 4.1.99.17). Catalysed by phosphomethylpyrimidine synthase: F506_00985.
7) 4-Amino-2-methyl-5-(phosphooxymethyl)pyrimidine <=> 4-Amino-5-hydroxymethyl-2-methylpyrimidine diphosphate. ATP + 4-Amino-2-methyl-5-(phosphooxymethyl)pyrimidine <=> ADP + 4-Amino-5-hydroxymethyl-2-methylpyrimidine diphosphate (R04509, EC 2.7.4.7). Catalysed by hydroxymethylpyrimidine/phosphomethylpyrimidine kinase: F506_01000, F506_02235.
8) 4-Amino-5-hydroxymethyl-2-methylpyrimidine diphosphate + 2-(2-Carboxy-4-methylthiazol-5-yl)ethyl phosphate <=> Thiamin monophosphate. 4-Amino-5-hydroxymethyl-2-methylpyrimidine diphosphate + 2-(2-Carboxy-4-methylthiazol-5-yl)ethyl phosphate <=> Thiamin monophosphate + Diphosphate + CO2 (R10712, EC 2.5.1.3). Catalysed by thiamine-phosphate pyrophosphorylase: F506_01005.
9) Thiamin monophosphate <=> Thiamin diphosphate. ATP + Thiamin monophosphate <=> ADP + Thiamin diphosphate (R00617, EC 2.7.4.16). Catalysed by thiamine-monophosphate kinase: F506_18205.

## Pyridoxal phosphate biosynthesis, erythrose-4P => pyridoxal-P (module M00124, partly present)
1) D-Erythrose 4-phosphate <=> 4-Phospho-D-erythronate. Reaction R01825. No gene is listed for this step.
2) 4-Phospho-D-erythronate <=> 2-Oxo-3-hydroxy-4-phosphobutanoate. Reaction R04210. No gene is listed for this step.
3) 2-Oxo-3-hydroxy-4-phosphobutanoate <=> O-Phospho-4-hydroxy-L-threonine. O-Phospho-4-hydroxy-L-threonine + 2-Oxoglutarate <=> 2-Oxo-3-hydroxy-4-phosphobutanoate + L-Glutamate (R05085, EC 2.6.1.52). Catalysed by phosphoserine aminotransferase: F506_21060.
4) O-Phospho-4-hydroxy-L-threonine <=> 2-Amino-3-oxo-4-phosphonooxybutyrate. O-Phospho-4-hydroxy-L-threonine + NAD+ <=> 2-Amino-3-oxo-4-phosphonooxybutyrate + NADH + H+ (R05681, EC 1.1.1.262). Catalysed by 4-hydroxythreonine-4-phosphate dehydrogenase: pdxA (F506_06830).
5) 2-Amino-3-oxo-4-phosphonooxybutyrate <=> 3-Amino-2-oxopropyl phosphate. 2-Amino-3-oxo-4-phosphonooxybutyrate <=> 3-Amino-2-oxopropyl phosphate + CO2 (R07406, EC 1.1.1.262). Catalysed by 4-hydroxythreonine-4-phosphate dehydrogenase: pdxA.
6) 3-Amino-2-oxopropyl phosphate <=> Pyridoxine phosphate. 3-Amino-2-oxopropyl phosphate + 1-Deoxy-D-xylulose 5-phosphate <=> Pyridoxine phosphate + Orthophosphate + 2 H2O (R05838, EC 2.6.99.2). Catalysed by pyridoxine 5-phosphate synthase: F506_09415.
7) Pyridoxine phosphate <=> Pyridoxal phosphate. Pyridoxine phosphate + Oxygen <=> Hydrogen peroxide + Pyridoxal phosphate (R00278, EC 1.4.3.5). Catalysed by pyridoxamine 5'-phosphate oxidase: F506_06700, F506_16510.

## Trehalose biosynthesis, D-glucose-1P => trehalose (module M00565, partly present)
1) D-Glucose 1-phosphate <=> ADP-glucose. Reaction R00948. No gene is listed for this step.
2) ADP-glucose <=> Amylose. ADP-glucose + Amylose <=> ADP + Amylose (R02421, EC 2.4.1.21). Catalysed by starch synthase: F506_13215.
3) Amylose <=> Starch (R02110, EC 2.4.1.18). Catalysed by 1,4-alpha-glucan branching enzyme: F506_13200.
4) Starch <=> Maltodextrin. Starch + n H2O <=> (n+1) Maltodextrin (R11261, EC 3.2.1.68). Catalysed by isoamylase: F506_13195.
5) Maltodextrin <=> 1-alpha-D-[(1->4)-alpha-D-Glucosyl](n-1)-alpha-D-glucopyranoside (R01824, EC 5.4.99.15). Catalysed by (1->4)-alpha-D-glucan 1-alpha-D-glucosylmutase: F506_13180.
6) 1-alpha-D-[(1->4)-alpha-D-Glucosyl](n-1)-alpha-D-glucopyranoside <=> alpha,alpha-Trehalose. 1-alpha-D-[(1->4)-alpha-D-Glucosyl](n-1)-alpha-D-glucopyranoside + H2O <=> alpha,alpha-Trehalose + Maltodextrin (R11256, EC 3.2.1.141). Catalysed by maltooligosyltrehalose trehalohydrolase: F506_13190.

## Pyrimidine degradation, uracil => beta-alanine, thymine => 3-aminoisobutanoate (module M00046, partly present)
1) Uracil <=> 5,6-Dihydrouracil. Reaction R00978 or R00977. No gene is listed for this step.
